Pathway: Riboflavin metabolism - Sphingomonas sp. LK11
KEGG pathway splk00740
Organism: Sphingomonas sp. LK11 (Prokaryotes > Bacteria > Alphaproteobacteria > Sphingomonas)
The steps and any description are KEGG's general ones. This genome's genes are matched to them by orthology.
Class: Metabolism > Metabolism of cofactors and vitamins

Riboflavin biosynthesis, plants and bacteria, GTP => riboflavin/FMN/FAD (module M00125, partly present)
Step 1: GTP => 2,5-Diamino-6-(5-phospho-D-ribosylamino)pyrimidin-4(3H)-one. GTP + 4 H2O <=> Formate + 2,5-Diamino-6-(5-phospho-D-ribosylamino)pyrimidin-4(3H)-one + 2 Orthophosphate (R00425, EC 3.5.4.25). Catalysed by GTP cyclohydrolase II: AV944_02465; 3,4-dihydroxy 2-butanone 4-phosphate synthase / GTP cyclohydrolase II: AV944_07770, AV944_01790.
Step 2: 2,5-Diamino-6-(5-phospho-D-ribosylamino)pyrimidin-4(3H)-one => 5-Amino-6-(5'-phosphoribosylamino)uracil. 2,5-Diamino-6-(5-phospho-D-ribosylamino)pyrimidin-4(3H)-one + H2O <=> 5-Amino-6-(5'-phosphoribosylamino)uracil + Ammonia (R03459, EC 3.5.4.26). Catalysed by diaminohydroxyphosphoribosylaminopyrimidine deaminase / 5-amino-6-(5-phosphoribosylamino)uracil reductase: AV944_01780.
Step 3: 5-Amino-6-(5'-phosphoribosylamino)uracil => 5-Amino-6-(5'-phospho-D-ribitylamino)uracil. 5-Amino-6-(5'-phospho-D-ribitylamino)uracil + NADP+ <=> 5-Amino-6-(5'-phosphoribosylamino)uracil + NADPH + H+ (R03458, EC 1.1.1.193). Catalysed by diaminohydroxyphosphoribosylaminopyrimidine deaminase / 5-amino-6-(5-phosphoribosylamino)uracil reductase: AV944_01780.
Step 4: 5-Amino-6-(5'-phospho-D-ribitylamino)uracil => 5-Amino-6-(1-D-ribitylamino)uracil. Reaction R07280. No gene is listed for this step.
Step 5: New starting compound: D-Ribulose 5-phosphate => L-3,4-Dihydroxybutan-2-one 4-phosphate. D-Ribulose 5-phosphate <=> L-3,4-Dihydroxybutan-2-one 4-phosphate + Formate (R07281, EC 4.1.99.12). Catalysed by 3,4-dihydroxy 2-butanone 4-phosphate synthase / GTP cyclohydrolase II: AV944_07770, AV944_01790.
Step 6: 5-Amino-6-(1-D-ribitylamino)uracil + L-3,4-Dihydroxybutan-2-one 4-phosphate => 6,7-Dimethyl-8-(D-ribityl)lumazine. 5-Amino-6-(1-D-ribitylamino)uracil + L-3,4-Dihydroxybutan-2-one 4-phosphate <=> 6,7-Dimethyl-8-(D-ribityl)lumazine + 2 H2O + Orthophosphate (R04457, EC 2.5.1.78). Catalysed by 6,7-dimethyl-8-ribityllumazine synthase: AV944_01795.
Step 7: 6,7-Dimethyl-8-(D-ribityl)lumazine => Riboflavin. 2 6,7-Dimethyl-8-(D-ribityl)lumazine <=> Riboflavin + 5-Amino-6-(1-D-ribitylamino)uracil (R00066, EC 2.5.1.9). Catalysed by riboflavin synthase: AV944_01785.
Step 8: Riboflavin => FMN. ATP + Riboflavin <=> ADP + FMN (R00549, EC 2.7.1.26). Catalysed by riboflavin kinase / FMN adenylyltransferase: AV944_16995.
Step 9: FMN => FAD. ATP + FMN <=> Diphosphate + FAD (R00161, EC 2.7.7.2). Catalysed by riboflavin kinase / FMN adenylyltransferase: AV944_16995.

Further reactions
  FMN => Riboflavin. FMN + H2O <=> Riboflavin + Orthophosphate (R00548, EC 3.1.3.2). Catalysed by 4-phytase / acid phosphatase: AV944_08690, AV944_00945; acid phosphatase (class A): AV944_07995, AV944_05140.
  Reduced FMN => Dimethylbenzimidazole. Reduced FMN + Oxygen <=> Dimethylbenzimidazole + D-Erythrose 4-phosphate + H2O (R09083, EC 1.13.11.79). Catalysed by 5,6-dimethylbenzimidazole synthase: AV944_15005.
  FMN => Reduced FMN. Reduced FMN + NADP+ <=> FMN + NADPH + H+ (R05706, EC 1.5.1.38). Catalysed by FMN reductase: AV944_00085.
  Dimethylallyl diphosphate => Dimethylallyl phosphate. Dimethylallyl diphosphate + H2O <=> Dimethylallyl phosphate + Orthophosphate (R12896, EC 3.6.1.-). Catalysed by ADP-ribose diphosphatase: AV944_00055.
